246787.0 (lanl/friendlyNets): Citrate cycle (TCA cycle)
Organism: Bacteroides cellulosilyticus
10 reactions and 15 genes.
The model file names no subsystems; reactions are grouped by the subsystem or pathway that their identifiers have in BiGG, VMH, KEGG or MetaCyc, so a group may be only a fragment of its pathway.

reaction | equation | compartment | EC | gene rule | PMID
Pyruvate:carbon-dioxide ligase (ADP-forming) | ATP + Pyruvate + H2CO3 → ADP + Phosphate + Oxaloacetate + H+ | cytosol | 6.4.1.1 | QUT91020.1 | -
(S)-malate:NAD+ oxidoreductase | L-Malate + NAD ⇌ NADH + Oxaloacetate + H+ | cytosol | 1.1.1.299, 1.1.1.37 | QUT89637.1 or QUT89825.1 | -
acetyl-CoA:oxaloacetate C-acetyltransferase (thioester-hydrolysing) | H2O + Acetyl-CoA + Oxaloacetate → CoA + H+ + Citrate | cytosol | 2.3.3.1, 2.3.3.16, 2.3.3.3 | QUT90087.1 | -
citrate hydro-lyase (cis-aconitate-forming) | Citrate ⇌ H2O + cis-Aconitate | cytosol | 4.2.1.3, 4.2.1.4 | QUT90085.1 | -
isocitrate hydro-lyase (cis-aconitate-forming) | Isocitrate ⇌ cis-Aconitate + H2O | cytosol | 4.2.1.3 | QUT90085.1 | -
Succinate:CoA ligase (ADP-forming) | ATP + CoA + Succinate → Succinyl-CoA + ADP + Phosphate | cytosol | 6.2.1.5 | QUT92110.1 and QUT92109.1 | -
(S)-malate hydro-lyase (fumarate-forming) | L-Malate ⇌ H2O + Fumarate | cytosol | 4.2.1.2 | QUT93428.1 | -
Isocitrate:NADP+ oxidoreductase (decarboxylating) | Isocitrate + NADP ⇌ NADPH + H+ + Oxalosuccinate | cytosol | 1.1.1.42 | QUT90086.1 | -
oxalosuccinate carboxy-lyase (2-oxoglutarate-forming) | Oxalosuccinate + H+ → 2-Oxoglutarate + CO2 | cytosol | 1.1.1.42, 4.1.1.- | QUT90086.1 | -
2-oxoglutarate:ferredoxin oxidoreductase (decarboxylating) | CoA + 2-Oxoglutarate + 2 Oxidizedferredoxin → CO2 + H+ + Succinyl-CoA + 2 Reducedferredoxin | cytosol | 1.2.7.3 | QUT90776.1 or QUT88568.1 or QUT90778.1 or QUT88567.1 or QUT90775.1 or QUT88567.1 or QUT90779.1 | -

Genes: QUT90086.1, QUT91020.1, QUT89637.1, QUT89825.1, QUT92110.1, QUT92109.1, QUT93428.1, QUT90085.1, QUT90087.1, QUT90776.1, QUT88568.1, QUT90778.1, QUT88567.1, QUT90775.1, QUT90779.1